Transport, Outer Membrane Porin in Pyramidobacter piscolens W5455
Subsystem of EMBL GEMs Pyramidobacter piscolens W5455, a genome-scale metabolic model of Pyramidobacter piscolens W5455. It holds 36 reactions.
The model file names no subsystems; reactions are grouped by the subsystem or pathway that their identifiers have in BiGG, VMH, KEGG or MetaCyc, so a group may be only a fragment of its pathway.

1. LalaDgluMdap (tripeptide) transport via diffusion (extracellular to periplasm)
   L-alanine-D-glutamate-meso-2,6-diaminoheptanedioate [extracellular space] ⇌ L-alanine-D-glutamate-meso-2,6-diaminoheptanedioate [periplasm]

2. LalaDgluMdapDala (pentapeptide) transport via diffusion (extracellular to periplasm)
   L-alanine-D-glutamate-meso-2,6-diaminoheptanedioate-D-alanine [extracellular space] ⇌ L-alanine-D-glutamate-meso-2,6-diaminoheptanedioate-D-alanine [periplasm]

3. Acetoacetate transport via diffusion (extracellular to periplasm)
   Acetoacetate [extracellular space] ⇌ Acetoacetate [periplasm]

4. Adenine transport via diffusion (extracellular to periplasm)
   Adenine [extracellular space] ⇌ Adenine [periplasm]

5. L-alanine transport via diffusion (extracellular to periplasm)
   L-Alanine [extracellular space] ⇌ L-Alanine [periplasm]

6. GlcNAc-anhMurNAc transport via diffusion (extracellular to periplasm)
   N-Acetyl-D-glucosamine(anhydrous)N-Acetylmuramic acid [extracellular space] ⇌ N-Acetyl-D-glucosamine(anhydrous)N-Acetylmuramic acid [periplasm]

7. L-asparagine transport via diffusion (extracellular to periplasm)
   L-Asparagine [extracellular space] ⇌ L-Asparagine [periplasm]

8. Cadmium (Cd+2) transport via diffusion (extracellular to periplasm)
   Cadmium [extracellular space] ⇌ Cadmium [periplasm]

9. Cobalt (Co+2) transport via diffusion (extracellular to periplasm)
   Co2+ [extracellular space] ⇌ Co2+ [periplasm]

10. Cytosine transport via diffusion (extracellular to periplasm)
   Cytosine [extracellular space] ⇌ Cytosine [periplasm]

11. D-Alanine transport via diffusion (extracellular to periplasm)
   D-Alanine [extracellular space] ⇌ D-Alanine [periplasm]

12. Decanoate transport via diffusion (extracellular to periplasm)
   Decanoate (n-C10:0) [extracellular space] ⇌ Decanoate (n-C10:0) [periplasm]

13. 2-dehydro-3-deoxy-D-gluconate transport via diffusion (extracellular to periplasm)
   2-Dehydro-3-deoxy-D-gluconate [extracellular space] ⇌ 2-Dehydro-3-deoxy-D-gluconate [periplasm]

14. Formaldehyde transport via diffusion (extracellular to periplasm)
   Formaldehyde [extracellular space] ⇌ Formaldehyde [periplasm]

15. Iron (II) transport via diffusion (extracellular to periplasm)
   Fe2+ [extracellular space] ⇌ Fe2+ [periplasm]

16. Fumarate transport via diffusion (extracellular to periplasm)
   Fumarate [extracellular space] ⇌ Fumarate [periplasm]

17. Glycero-3-phosphoethanolamine transport via diffusion (extracellular to periplasm)
   Sn-Glycero-3-phosphoethanolamine [extracellular space] ⇌ Sn-Glycero-3-phosphoethanolamine [periplasm]

18. L-glutamine transport via diffusion (extracellular to periplasm)
   L-Glutamine [extracellular space] ⇌ L-Glutamine [periplasm]

19. Glycerol-3-phosphate transport via diffusion (extracellular to periplasm)
   Glycerol 3-phosphate [extracellular space] ⇌ Glycerol 3-phosphate [periplasm]

20. Glycine transport via diffusion (extracellular to periplasm)
   Glycine [extracellular space] ⇌ Glycine [periplasm]

21. Glutathione transport via diffusion (extracellular to periplasm)
   Reduced glutathione [extracellular space] ⇌ Reduced glutathione [periplasm]

22. H2O transport via diffusion (extracellular to periplasm)
   H2O [extracellular space] ⇌ H2O [periplasm]
   Genes: none (spontaneous)

23. L-histidine transport via diffusion (extracellular to periplasm)
   L-Histidine [extracellular space] ⇌ L-Histidine [periplasm]

24. Hypoxanthine transport via diffusion (extracellular to periplasm)
   Hypoxanthine [extracellular space] ⇌ Hypoxanthine [periplasm]

25. Potassium transport via diffusion (extracellular to periplasm)
   Potassium [extracellular space] ⇌ Potassium [periplasm]

26. L-lysine transport via diffusion (extracellular to periplasm)
   L-Lysine [extracellular space] ⇌ L-Lysine [periplasm]

27. Magnesium (Mg+2) transport via diffusion (extracellular to periplasm)
   Magnesium [extracellular space] ⇌ Magnesium [periplasm]

28. Manganese (Mn+2) transport via diffusion (extracellular to periplasm)
   Mn2+ [extracellular space] ⇌ Mn2+ [periplasm]

29. Ammonia transport via diffusion (extracellular to periplasm)
   Ammonium [extracellular space] ⇌ Ammonium [periplasm]
   Genes: none (spontaneous)

30. Nitrite transport via diffusion (extracellular to periplasm)
   Nitrite [extracellular space] ⇌ Nitrite [periplasm]

31. Octanoate transport via diffusion (extracellular to periplasm)
   Octanoate (n-C8:0) [extracellular space] ⇌ Octanoate (n-C8:0) [periplasm]

32. Pantothenate transport via diffusion (extracellular to periplasm)
   (R)-Pantothenate [extracellular space] ⇌ (R)-Pantothenate [periplasm]

33. Putrescine transport via diffusion (extracellular to periplasm)
   Putrescine [extracellular space] ⇌ Putrescine [periplasm]

34. Ribose transport via diffusion (extracellular to periplasm)
   D-Ribose [extracellular space] ⇌ D-Ribose [periplasm]

35. Succinate transport via diffusion (extracellular to periplasm)
   Succinate [extracellular space] ⇌ Succinate [periplasm]

36. Zinc (Zn+2) transport via diffusion (extracellular to periplasm)
   Zinc [extracellular space] ⇌ Zinc [periplasm]